# Cardiolipin Biosynthesis CL(15:0/i-15:0/18:2(9Z,11Z)/i-20:0) (SMP0663437)

Organism: Rattus norvegicus
Category: Metabolite Pathway / Metabolic
Propagated by homology from SMP0222924

## Description
Cardiolipin (CL) is an important component of the inner mitochondrial membrane where it constitutes about 20% of the total lipid composition. It is essential for the optimal function of numerous enzymes that are involved in mitochondrial energy metabolism (Wikipedia). Cardiolipin biosynthesis occurs mainly in the mitochondria, but there also exists an alternative synthesis route for CDP-diacylglycerol that takes place in the endoplasmic reticulum. This second route may supplement this pathway. All membrane-localized enzymes are coloured dark green in the image. First, dihydroxyacetone phosphate (or glycerone phosphate) from glycolysis is used by the cytosolic enzyme glycerol-3-phosphate dehydrogenase [NAD(+)] to synthesize sn-glycerol 3-phosphate. Second, the mitochondrial outer membrane enzyme glycerol-3-phosphate acyltransferase esterifies an acyl-group to the sn-1 position of sn-glycerol 3-phosphate to form 1-acyl-sn-glycerol 3-phosphate (lysophosphatidic acid or LPA). Third, the enzyme 1-acyl-sn-glycerol-3-phosphate acyltransferase converts LPA into phosphatidic acid (PA or 1,2-diacyl-sn-glycerol 3-phosphate) by esterifying an acyl-group to the sn-2 position of the glycerol backbone. PA is then transferred to the inner mitochondrial membrane to continue cardiolipin synthesis. Fourth, magnesium-dependent phosphatidate cytidylyltransferase catalyzes the conversion of PA into CDP-diacylglycerol. Fifth, CDP-diacylglycerol--glycerol-3-phosphate 3-phosphatidyltransferase synthesizes phosphatidylglycerophosphate (PGP). Sixth, phosphatidylglycerophosphatase and protein-tyrosine phosphatase dephosphorylates PGP to form phosphatidylglycerol (PG). Last, cardiolipin synthase catalyzes the synthesis of cardiolipin by transferring a phosphatidyl group from a second CDP-diacylglycerol to PG. It requires a divalent metal cation cofactor.

## References
PMID 15057822, PMID 22673903, PMID 15489334, PMID 15632090